A KEGG organism pathway
Organism: Anaeromyxobacter dehalogenans 2CP-C (Prokaryotes > Bacteria > Myxococcota > Anaeromyxobacter)
The steps and any description are KEGG's general ones. This genome's genes are matched to them by orthology.

[Reactions]
* Chloroacetic acid => Glycolate. Chloroacetic acid + H2O <=> Glycolate + Hydrochloric acid (R05287, EC 3.8.1.2). Catalysed by 2-haloacid dehalogenase: Adeh_3811.
* trans-3-Chloro-2-propene-1-ol => trans-3-Chloroallyl aldehyde. trans-3-Chloro-2-propene-1-ol + NAD+ <=> trans-3-Chloroallyl aldehyde + NADH + H+ (R05233, EC 1.1.1.1). Catalysed by alcohol dehydrogenase, propanol-preferring: Adeh_1418.
* cis-3-Chloro-2-propene-1-ol => cis-3-Chloroallyl aldehyde. cis-3-Chloro-2-propene-1-ol + NAD+ <=> cis-3-Chloroallyl aldehyde + NADH + H+ (R05234, EC 1.1.1.1). Catalysed by alcohol dehydrogenase, propanol-preferring: Adeh_1418.

Name of this pathway: Chloroalkane and chloroalkene degradation - Anaeromyxobacter dehalogenans 2CP-C
KEGG pathway ade00625
Class: Metabolism > Xenobiotics biodegradation and metabolism
